Transport in Komagataella phaffii GS115 (part 23 of 31)
Subsystem of modelPP_Hemoglobin (edkerk/pcSecYeastSpecies), a genome-scale metabolic model of Komagataella phaffii GS115. It holds 6211 reactions and 186 genes.
The model file names no subsystems; reactions are grouped by the subsystem or pathway that their identifiers have in BiGG, VMH, KEGG or MetaCyc, so a group may be only a fragment of its pathway.

- PAS_chr4_0153_folding [extracellular] => PLBP1I_PPe_no_1_fwd_complex [cytoplasm]. PLBP1I_PPe_no_1_fwd_complex_formation, no gene assigned.
- PAS_chr4_0153_folding [extracellular] => LPASE_no_2_fwd_complex [cytoplasm]. LPASE_no_2_fwd_complex_formation, no gene assigned.
- PAS_chr4_0153_folding [extracellular] => lplipa2_no_1_fwd_complex [cytoplasm]. lplipa2_no_1_fwd_complex_formation, no gene assigned.
- PAS_chr4_0153_folding [extracellular] => pla2_2_no_1_fwd_complex [cytoplasm]. pla2_2_no_1_fwd_complex_formation, no gene assigned.
- PAS_chr4_0153_folding [extracellular] => plipa2_no_1_fwd_complex [cytoplasm]. plipa2_no_1_fwd_complex_formation, no gene assigned.
- PAS_chr4_0178_peptide [cytoplasm] => PAS_chr4_0178_peptide [nucleus]. Importing PAS_chr4_0178 into n, no gene assigned.
- PAS_chr4_0178_subunit [nucleus] => PAS_chr4_0178_subunit [cytoplasm]. export PAS_chr4_0178 subunit from n, no gene assigned.
- 5 H2O [cytoplasm] + 5 ATP [cytoplasm] + PAS_chr4_0198_translocate_3 [cytoplasm] => 5 H+ [cytoplasm] + 5 Phosphate [cytoplasm] + 5 ADP [cytoplasm] + PAS_chr4_0198 [endoplasmic reticulum]. PAS_chr4_0198_Post_translation_PSTA_sec_BIP_NEFS_complex, no gene assigned.
- H2O [cytoplasm] + PAS_chr4_0198_translocate_3 [cytoplasm] => PAS_chr4_0198 [endoplasmic reticulum] + PAS_chr4_0198_sp [endoplasmic reticulum]. PAS_chr4_0198_Signal peptidase, no gene assigned.
- PAS_chr4_0198_sp [endoplasmic reticulum] => PAS_chr4_0198_sp [cytoplasm]. PAS_chr4_0198_export sp to cytosol, no gene assigned.
- 8 Ubiquitin_for_Transfer [cytoplasm] + PAS_chr4_0198_M9_misf_G5 [endoplasmic reticulum] => 8 Ubiquitin [cytoplasm] + PAS_chr4_0198_M9_misf_G6 [cytoplasm]. PAS_chr4_0198_M9_Survaliancecplx formation of misfoled protein_Yos9p_Hrd1p_Hrd3p, no gene assigned.
- PAS_chr4_0198_M9_misf_G6 [cytoplasm] => 2 N-Acetyl-D-glucosamine 1-phosphate [cytoplasm] + 7 D-Mannose [endoplasmic reticulum] + PAS_chr4_0198_misfolding [cytoplasm]. PAS chr4 0198 M9 ERAD sec Dsk2p Rad23p Png1p Uba1p complex, no gene assigned.
- PAS_chr4_0198_M8_COP_coated [endoplasmic reticulum] => PAS_chr4_0198_M8_COP_coated [cytoplasm]. PAS_chr4_0198_M8_COPII_common_ERGLA_Sec12p_Sar1p_Sec23p_Sec24p_Erv29p COPII formation, no gene assigned.
- H2O [cytoplasm] + GTP [cytoplasm] + PAS_chr4_0198_M8_COP_coated [cytoplasm] => H+ [cytoplasm] + Phosphate [cytoplasm] + GDP [cytoplasm] + PAS_chr4_0198_M8 [Golgi]. PAS_chr4_0198_M8_COPII_common_ERGLA_Ypt1p_Uso1p_Bet3p_Bet5p_Trs20p_Trs23p_Trs31p_Trs33p COPII fusion, no gene assigned.
- 2 H2O [cytoplasm] + 2 GTP [cytoplasm] + PAS_chr4_0198_M8_GNG_G4_mature [Golgi] => 2 H+ [cytoplasm] + 2 Phosphate [cytoplasm] + 2 GDP [cytoplasm] + PAS_chr4_0198_M8_GNG_G4_mature_COPI_G1 [cytoplasm]. PAS chr4 0198 M8 GNG G4 mature GLER COPI formation Arf1p Gea2p Rer1p Erd2p Cop1p Sec26p Sec27p Sec21p Ret2p Sec28p Ret3p, no gene assigned.
- PAS_chr4_0198_M8_GNG_G4_mature_COPI_G1 [cytoplasm] => PAS_chr4_0198_mature [endoplasmic reticulum]. PAS chr4 0198 M8 GNG G4 mature GLER COPI uncoating and fission Rer1p Ret2p Cop1p Sec27p Sec21p Bet1p, no gene assigned.
- PAS_chr4_0198_mature [endoplasmic reticulum] => PAS_chr4_0198_folding [endoplasmic reticulum membrane]. PAS_chr4_0198_M8_GNG_G4_mature_GLER3_final demand, no gene assigned.
- PAS_chr4_0198_folding [endoplasmic reticulum membrane] => C8STI_no_1_fwd_complex [cytoplasm]. C8STI_no_1_fwd_complex_formation, no gene assigned.
- PAS_chr4_0210_peptide [cytoplasm] => PAS_chr4_0210_peptide [mitochondrion]. Importing PAS_chr4_0210 into m, no gene assigned.
- PAS_chr4_0210_subunit [mitochondrion] => PAS_chr4_0210_subunit [cytoplasm]. export PAS_chr4_0210 subunit from m, no gene assigned.
- PAS_chr4_0213_peptide [cytoplasm] => PAS_chr4_0213_peptide [mitochondrion]. Importing PAS_chr4_0213 into m, no gene assigned.
- PAS_chr4_0213_subunit [mitochondrion] => PAS_chr4_0213_subunit [cytoplasm]. export PAS_chr4_0213 subunit from m, no gene assigned.
- PAS_chr4_0219_peptide [cytoplasm] => PAS_chr4_0219_peptide [vacuole]. Importing PAS_chr4_0219 into v, no gene assigned.
- PAS_chr4_0219_subunit [vacuole] => PAS_chr4_0219_subunit [cytoplasm]. export PAS_chr4_0219 subunit from v, no gene assigned.
- PAS_chr4_0228_peptide [cytoplasm] => PAS_chr4_0228_peptide [mitochondrion]. Importing PAS_chr4_0228 into m, no gene assigned.
- PAS_chr4_0228_subunit [mitochondrion] => PAS_chr4_0228_subunit [cytoplasm]. export PAS_chr4_0228 subunit from m, no gene assigned.
- PAS_chr4_0229_peptide [cytoplasm] => PAS_chr4_0229_peptide [nucleus]. Importing PAS_chr4_0229 into n, no gene assigned.
- PAS_chr4_0229_subunit [nucleus] => PAS_chr4_0229_subunit [cytoplasm]. export PAS_chr4_0229 subunit from n, no gene assigned.
- PAS_chr4_0239_peptide [cytoplasm] => PAS_chr4_0239_peptide [nucleus]. Importing PAS_chr4_0239 into n, no gene assigned.
- PAS_chr4_0239_subunit [nucleus] => PAS_chr4_0239_subunit [cytoplasm]. export PAS_chr4_0239 subunit from n, no gene assigned.
- PAS_chr4_0245_peptide [cytoplasm] => PAS_chr4_0245_peptide [mitochondrion]. Importing PAS_chr4_0245 into m, no gene assigned.
- PAS_chr4_0245_subunit [mitochondrion] => PAS_chr4_0245_subunit [cytoplasm]. export PAS_chr4_0245 subunit from m, no gene assigned.
- PAS_chr4_0248_peptide [cytoplasm] => PAS_chr4_0248_peptide [mitochondrion]. Importing PAS_chr4_0248 into m, no gene assigned.
- PAS_chr4_0248_subunit [mitochondrion] => PAS_chr4_0248_subunit [cytoplasm]. export PAS_chr4_0248 subunit from m, no gene assigned.
- 16 H2O [cytoplasm] + 16 ATP [cytoplasm] + PAS_chr4_0254_translocate_3 [cytoplasm] => 16 H+ [cytoplasm] + 16 Phosphate [cytoplasm] + 16 ADP [cytoplasm] + PAS_chr4_0254 [endoplasmic reticulum]. PAS_chr4_0254_Post_translation_PSTA_sec_BIP_NEFS_complex, no gene assigned.
- H2O [cytoplasm] + PAS_chr4_0254_translocate_3 [cytoplasm] => PAS_chr4_0254 [endoplasmic reticulum] + PAS_chr4_0254_sp [endoplasmic reticulum]. PAS_chr4_0254_Signal peptidase, no gene assigned.
- PAS_chr4_0254_sp [endoplasmic reticulum] => PAS_chr4_0254_sp [cytoplasm]. PAS_chr4_0254_export sp to cytosol, no gene assigned.
- 8 Ubiquitin_for_Transfer [cytoplasm] + PAS_chr4_0254_M9_misf_G5 [endoplasmic reticulum] => 8 Ubiquitin [cytoplasm] + PAS_chr4_0254_M9_misf_G6 [cytoplasm]. PAS chr4 0254 M9 ERADM sec Sbh1p Sss1p Ssh1p Cdc48p Ubx2p Ufd1p Npl4p complex, no gene assigned.
- PAS_chr4_0254_M9_misf_G6 [cytoplasm] => 4 N-Acetyl-D-glucosamine 1-phosphate [cytoplasm] + 14 D-Mannose [endoplasmic reticulum] + PAS_chr4_0254_misfolding [cytoplasm]. PAS chr4 0254 M9 ERAD sec Dsk2p Rad23p Png1p Uba1p complex, no gene assigned.
- PAS_chr4_0254_M8_COP_coated [endoplasmic reticulum] => PAS_chr4_0254_M8_COP_coated [cytoplasm]. PAS_chr4_0254_M8_COPII_common_ERGLA_Sec12p_Sar1p_Sec23p_Sec24p_Erv29p COPII formation, no gene assigned.
- H2O [cytoplasm] + GTP [cytoplasm] + PAS_chr4_0254_M8_COP_coated [cytoplasm] => H+ [cytoplasm] + Phosphate [cytoplasm] + GDP [cytoplasm] + PAS_chr4_0254_M8 [Golgi]. PAS_chr4_0254_M8_COPII_common_ERGLA_Ypt1p_Uso1p_bug1p_Bet3p_Bet5p_Trs20p_Trs23p_Trs31p_Trs33p COPII fusion, no gene assigned.
- 2 H2O [cytoplasm] + 2 GTP [cytoplasm] + PAS_chr4_0254_M8_GNG_G4_mature [Golgi] => 2 H+ [cytoplasm] + 2 Phosphate [cytoplasm] + 2 GDP [cytoplasm] + PAS_chr4_0254_M8_GNG_G4_mature_COPI_G1 [cytoplasm]. PAS chr4 0254 M8 GNG G4 mature GLER COPI formation Arf1p Gea2p Rer1p Erd2p Cop1p Sec26p Sec27p Sec21p Ret2p Sec28p Ret3p, no gene assigned.
- PAS_chr4_0254_M8_GNG_G4_mature_COPI_G1 [cytoplasm] => PAS_chr4_0254_mature [endoplasmic reticulum]. PAS chr4 0254 M8 GNG G4 mature GLER COPI uncoating and fission Rer1p Ret2p Cop1p Sec27p Sec21p Bet1p, no gene assigned.
- PAS_chr4_0254_mature [endoplasmic reticulum] => PAS_chr4_0254_folding [endoplasmic reticulum membrane]. PAS_chr4_0254_M8_GNG_G4_mature_GLER3_final demand, no gene assigned.
- PAS_chr4_0254_folding [endoplasmic reticulum membrane] => PUTA3_no_2_fwd_complex [cytoplasm]. PUTA3_no_2_fwd_complex_formation, no gene assigned.
- PAS_chr4_0254_folding [endoplasmic reticulum membrane] => PUTA3_no_2_rvs_complex [cytoplasm]. PUTA3_no_2_rvs_complex_formation, no gene assigned.
- 12 H2O [cytoplasm] + 12 ATP [cytoplasm] + PAS_chr4_0259_translocate_3 [cytoplasm] => 12 H+ [cytoplasm] + 12 Phosphate [cytoplasm] + 12 ADP [cytoplasm] + PAS_chr4_0259 [endoplasmic reticulum]. PAS_chr4_0259_Post_translation_PSTA_sec_BIP_NEFS_complex, no gene assigned.
- H2O [cytoplasm] + PAS_chr4_0259_translocate_3 [cytoplasm] => PAS_chr4_0259 [endoplasmic reticulum] + PAS_chr4_0259_sp [endoplasmic reticulum]. PAS_chr4_0259_Signal peptidase, no gene assigned.
- PAS_chr4_0259_sp [endoplasmic reticulum] => PAS_chr4_0259_sp [cytoplasm]. PAS_chr4_0259_export sp to cytosol, no gene assigned.
- 8 Ubiquitin_for_Transfer [cytoplasm] + PAS_chr4_0259_misf_G5 [endoplasmic reticulum] => 8 Ubiquitin [cytoplasm] + PAS_chr4_0259_misf_G6 [cytoplasm]. PAS_chr4_0259_ERADM_sec_Sbh1p_Sss1p_Ssh1p_Cdc48p_Ubx2p_Ufd1p_Npl4p_complex, no gene assigned.
- PAS_chr4_0259_COP_coated [endoplasmic reticulum] => PAS_chr4_0259_COP_coated [cytoplasm]. PAS_chr4_0259_COPII_common_ERGLA_Sec12p_Sar1p_Sec23p_Sec24p_Erv29p COPII formation, no gene assigned.
- H2O [cytoplasm] + GTP [cytoplasm] + PAS_chr4_0259_COP_coated [cytoplasm] => H+ [cytoplasm] + Phosphate [cytoplasm] + GDP [cytoplasm] + PAS_chr4_0259 [Golgi]. PAS_chr4_0259_COPII_common_ERGLA_Ypt1p_Uso1p_bug1p_Bet3p_Bet5p_Trs20p_Trs23p_Trs31p_Trs33p COPII fusion, no gene assigned.
- 2 H2O [cytoplasm] + 2 GTP [cytoplasm] + PAS_chr4_0259_mature [Golgi] => 2 H+ [cytoplasm] + 2 Phosphate [cytoplasm] + 2 GDP [cytoplasm] + PAS_chr4_0259_mature_COPI_G1 [cytoplasm]. PAS chr4 0259 mature GLER COPI formation Arf1p Gea2p Rer1p Erd2p Cop1p Sec26p Sec27p Sec21p Ret2p Sec28p Ret3p, no gene assigned.
- PAS_chr4_0259_mature_COPI_G1 [cytoplasm] => PAS_chr4_0259_mature [endoplasmic reticulum]. PAS chr4 0259 mature GLER COPI uncoating and fission Rer1p Ret2p Cop1p Sec27p Sec21p Bet1p, no gene assigned.
- PAS_chr4_0259_mature [endoplasmic reticulum] => PAS_chr4_0259_folding [endoplasmic reticulum membrane]. PAS_chr4_0259_mature_GLER3_final demand, no gene assigned.
- PAS_chr4_0259_folding [endoplasmic reticulum membrane] => FCYTDESAT18_no_1_fwd_complex [cytoplasm]. FCYTDESAT18_no_1_fwd_complex_formation, no gene assigned.
- 6 H2O [cytoplasm] + 6 ATP [cytoplasm] + PAS_chr4_0264_translocate_3 [cytoplasm] => 6 H+ [cytoplasm] + 6 Phosphate [cytoplasm] + 6 ADP [cytoplasm] + PAS_chr4_0264 [endoplasmic reticulum]. PAS_chr4_0264_Post_translation_PSTA_sec_BIP_NEFS_complex, no gene assigned.
- H2O [cytoplasm] + PAS_chr4_0264_translocate_3 [cytoplasm] => PAS_chr4_0264 [endoplasmic reticulum] + PAS_chr4_0264_sp [endoplasmic reticulum]. PAS_chr4_0264_Signal peptidase, no gene assigned.
- PAS_chr4_0264_sp [endoplasmic reticulum] => PAS_chr4_0264_sp [cytoplasm]. PAS_chr4_0264_export sp to cytosol, no gene assigned.
- 8 Ubiquitin_for_Transfer [cytoplasm] + PAS_chr4_0264_misf_G5 [endoplasmic reticulum] => 8 Ubiquitin [cytoplasm] + PAS_chr4_0264_misf_G6 [cytoplasm]. PAS_chr4_0264_ERADM_sec_Sbh1p_Sss1p_Ssh1p_Cdc48p_Ubx2p_Ufd1p_Npl4p_complex, no gene assigned.
- PAS_chr4_0264_COP_coated [endoplasmic reticulum] => PAS_chr4_0264_COP_coated [cytoplasm]. PAS_chr4_0264_COPII_common_ERGLA_Sec12p_Sar1p_Sec23p_Sec24p_Erv29p COPII formation, no gene assigned.
- H2O [cytoplasm] + GTP [cytoplasm] + PAS_chr4_0264_COP_coated [cytoplasm] => H+ [cytoplasm] + Phosphate [cytoplasm] + GDP [cytoplasm] + PAS_chr4_0264 [Golgi]. PAS_chr4_0264_COPII_common_ERGLA_Ypt1p_Uso1p_bug1p_Bet3p_Bet5p_Trs20p_Trs23p_Trs31p_Trs33p COPII fusion, no gene assigned.
- 2 H2O [cytoplasm] + 2 GTP [cytoplasm] + PAS_chr4_0264_mature [Golgi] => 2 H+ [cytoplasm] + 2 Phosphate [cytoplasm] + 2 GDP [cytoplasm] + PAS_chr4_0264_mature_COPI_G1 [cytoplasm]. PAS chr4 0264 mature GLER COPI formation Arf1p Gea2p Rer1p Erd2p Cop1p Sec26p Sec27p Sec21p Ret2p Sec28p Ret3p, no gene assigned.
- PAS_chr4_0264_mature_COPI_G1 [cytoplasm] => PAS_chr4_0264_mature [endoplasmic reticulum]. PAS chr4 0264 mature GLER COPI uncoating and fission Rer1p Ret2p Cop1p Sec27p Sec21p Bet1p, no gene assigned.
- PAS_chr4_0264_mature [endoplasmic reticulum] => PAS_chr4_0264_folding [endoplasmic reticulum membrane]. PAS_chr4_0264_mature_GLER3_final demand, no gene assigned.
- PAS_chr4_0264_folding [endoplasmic reticulum membrane] => DOLPPP_no_1_fwd_complex [cytoplasm]. DOLPPP_no_1_fwd_complex_formation, no gene assigned.
- PAS_chr4_0269_peptide [cytoplasm] => PAS_chr4_0269_peptide [nucleus]. Importing PAS_chr4_0269 into n, no gene assigned.
- PAS_chr4_0269_subunit [nucleus] => PAS_chr4_0269_subunit [cytoplasm]. export PAS_chr4_0269 subunit from n, no gene assigned.
- PAS_chr4_0272_peptide [cytoplasm] => PAS_chr4_0272_peptide [mitochondrion]. Importing PAS_chr4_0272 into m, no gene assigned.
- PAS_chr4_0272_subunit [mitochondrion] => PAS_chr4_0272_subunit [cytoplasm]. export PAS_chr4_0272 subunit from m, no gene assigned.
- 5 H2O [cytoplasm] + 5 ATP [cytoplasm] + PAS_chr4_0283_translocate_3 [cytoplasm] => 5 H+ [cytoplasm] + 5 Phosphate [cytoplasm] + 5 ADP [cytoplasm] + PAS_chr4_0283 [endoplasmic reticulum]. PAS_chr4_0283_Post_translation_PSTA_sec_BIP_NEFS_complex, no gene assigned.
- H2O [cytoplasm] + PAS_chr4_0283_translocate_3 [cytoplasm] => PAS_chr4_0283 [endoplasmic reticulum] + PAS_chr4_0283_sp [endoplasmic reticulum]. PAS_chr4_0283_Signal peptidase, no gene assigned.
- PAS_chr4_0283_sp [endoplasmic reticulum] => PAS_chr4_0283_sp [cytoplasm]. PAS_chr4_0283_export sp to cytosol, no gene assigned.
- 8 Ubiquitin_for_Transfer [cytoplasm] + PAS_chr4_0283_M9_misf_G5 [endoplasmic reticulum] => 8 Ubiquitin [cytoplasm] + PAS_chr4_0283_M9_misf_G6 [cytoplasm]. PAS_chr4_0283_M9_Survaliancecplx formation of misfoled protein_Yos9p_Hrd1p_Hrd3p, no gene assigned.
- PAS_chr4_0283_M9_misf_G6 [cytoplasm] => 2 N-Acetyl-D-glucosamine 1-phosphate [cytoplasm] + 7 D-Mannose [endoplasmic reticulum] + PAS_chr4_0283_misfolding [cytoplasm]. PAS chr4 0283 M9 ERAD sec Dsk2p Rad23p Png1p Uba1p complex, no gene assigned.
- PAS_chr4_0283_M8_COP_coated [endoplasmic reticulum] => PAS_chr4_0283_M8_COP_coated [cytoplasm]. PAS_chr4_0283_M8_COPII_common_ERGLA_Sec12p_Sar1p_Sec23p_Sec24p_Erv29p COPII formation, no gene assigned.
- H2O [cytoplasm] + GTP [cytoplasm] + PAS_chr4_0283_M8_COP_coated [cytoplasm] => H+ [cytoplasm] + Phosphate [cytoplasm] + GDP [cytoplasm] + PAS_chr4_0283_M8 [Golgi]. PAS_chr4_0283_M8_COPII_common_ERGLA_Ypt1p_Uso1p_bug1p_Bet3p_Bet5p_Trs20p_Trs23p_Trs31p_Trs33p COPII fusion, no gene assigned.
- PAS_chr4_0283_M8_GNG_G4_mature [Golgi] => PAS_chr4_0283_folding [mitochondrion]. PAS chr4 0283 M8 GNG G4 mature transportFromGolgiToOthercompartment, no gene assigned.
- 3 H2O [cytoplasm] + 3 ATP [cytoplasm] + PAS_chr4_0284_translocate_3 [cytoplasm] => 3 H+ [cytoplasm] + 3 Phosphate [cytoplasm] + 3 ADP [cytoplasm] + PAS_chr4_0284 [endoplasmic reticulum]. PAS_chr4_0284_Post_translation_PSTA_sec_BIP_NEFS_complex, no gene assigned.
- H2O [cytoplasm] + PAS_chr4_0284_translocate_3 [cytoplasm] => PAS_chr4_0284 [endoplasmic reticulum] + PAS_chr4_0284_sp [endoplasmic reticulum]. PAS_chr4_0284_Signal peptidase, no gene assigned.
- PAS_chr4_0284_sp [endoplasmic reticulum] => PAS_chr4_0284_sp [cytoplasm]. PAS_chr4_0284_export sp to cytosol, no gene assigned.
- 8 Ubiquitin_for_Transfer [cytoplasm] + PAS_chr4_0284_DSB_misf_G5 [endoplasmic reticulum] => 8 Ubiquitin [cytoplasm] + PAS_chr4_0284_DSB_misf_G6 [cytoplasm]. PAS_chr4_0284_DSB_Survaliancecplx formation of misfoled protein_Yos9p_Hrd1p_Hrd3p, no gene assigned.
- PAS_chr4_0284_DSB_COP_coated [endoplasmic reticulum] => PAS_chr4_0284_DSB_COP_coated [cytoplasm]. PAS_chr4_0284_DSB_COPII_common_ERGLA_Sec12p_Sar1p_Sec23p_Sec24p_Erv29p COPII formation, no gene assigned.
- H2O [cytoplasm] + GTP [cytoplasm] + PAS_chr4_0284_DSB_COP_coated [cytoplasm] => H+ [cytoplasm] + Phosphate [cytoplasm] + GDP [cytoplasm] + PAS_chr4_0284_DSB [Golgi]. PAS_chr4_0284_DSB_COPII_common_ERGLA_Ypt1p_Uso1p_Bet3p_Bet5p_Trs20p_Trs23p_Trs31p_Trs33p COPII fusion, no gene assigned.
- PAS_chr4_0284_DSB_mature [Golgi] => PAS_chr4_0284_folding [cytoplasm]. PAS chr4 0284 DSB mature transportFromGolgiToOthercompartment, no gene assigned.
- 15 H2O [cytoplasm] + 15 ATP [cytoplasm] + PAS_chr4_0287_translocate_3 [cytoplasm] => 15 H+ [cytoplasm] + 15 Phosphate [cytoplasm] + 15 ADP [cytoplasm] + PAS_chr4_0287 [endoplasmic reticulum]. PAS_chr4_0287_Post_translation_PSTA_sec_BIP_NEFS_complex, no gene assigned.
- H2O [cytoplasm] + PAS_chr4_0287_translocate_3 [cytoplasm] => PAS_chr4_0287 [endoplasmic reticulum] + PAS_chr4_0287_sp [endoplasmic reticulum]. PAS_chr4_0287_Signal peptidase, no gene assigned.
- PAS_chr4_0287_sp [endoplasmic reticulum] => PAS_chr4_0287_sp [cytoplasm]. PAS_chr4_0287_export sp to cytosol, no gene assigned.
- 8 Ubiquitin_for_Transfer [cytoplasm] + PAS_chr4_0287_M9_misf_G5 [endoplasmic reticulum] => 8 Ubiquitin [cytoplasm] + PAS_chr4_0287_M9_misf_G6 [cytoplasm]. PAS_chr4_0287_M9_Survaliancecplx formation of misfoled protein_Yos9p_Hrd1p_Hrd3p, no gene assigned.
- PAS_chr4_0287_M9_misf_G6 [cytoplasm] => 2 N-Acetyl-D-glucosamine 1-phosphate [cytoplasm] + 7 D-Mannose [endoplasmic reticulum] + PAS_chr4_0287_misfolding [cytoplasm]. PAS chr4 0287 M9 ERAD sec Dsk2p Rad23p Png1p Uba1p complex, no gene assigned.
- PAS_chr4_0287_M8_COP_coated [endoplasmic reticulum] => PAS_chr4_0287_M8_COP_coated [cytoplasm]. PAS_chr4_0287_M8_COPII_common_ERGLA_Sec12p_Sar1p_Sec23p_Sec24p_Erv29p COPII formation, no gene assigned.
- H2O [cytoplasm] + GTP [cytoplasm] + PAS_chr4_0287_M8_COP_coated [cytoplasm] => H+ [cytoplasm] + Phosphate [cytoplasm] + GDP [cytoplasm] + PAS_chr4_0287_M8 [Golgi]. PAS_chr4_0287_M8_COPII_common_ERGLA_Ypt1p_Uso1p_bug1p_Bet3p_Bet5p_Trs20p_Trs23p_Trs31p_Trs33p COPII fusion, no gene assigned.
- H2O [cytoplasm] + GTP [cytoplasm] + PAS_chr4_0287_M8_GNG_G4_mature [Golgi] => H+ [cytoplasm] + Phosphate [cytoplasm] + GDP [cytoplasm] + PAS_chr4_0287_folding [cell envelope]. PAS chr4 0287 M8 GNG G4 mature LDSV Arf1p Sec3p Sec5p Sec6p Sec8p Sec10p Sec15p Exo70p Exo84p Sec4p Chc1p Clc1p, no gene assigned.
- PAS_chr4_0287_folding [cell envelope] => ALAt2r_no_1_fwd_complex [cytoplasm]. ALAt2r_no_1_fwd_complex_formation, no gene assigned.
- PAS_chr4_0287_folding [cell envelope] => ALAt2r_no_1_rvs_complex [cytoplasm]. ALAt2r_no_1_rvs_complex_formation, no gene assigned.
- PAS_chr4_0287_folding [cell envelope] => ASNt2r_no_1_fwd_complex [cytoplasm]. ASNt2r_no_1_fwd_complex_formation, no gene assigned.
- PAS_chr4_0287_folding [cell envelope] => ASNt2r_no_1_rvs_complex [cytoplasm]. ASNt2r_no_1_rvs_complex_formation, no gene assigned.
- PAS_chr4_0287_folding [cell envelope] => ASPt2r_no_1_fwd_complex [cytoplasm]. ASPt2r_no_1_fwd_complex_formation, no gene assigned.
- PAS_chr4_0287_folding [cell envelope] => ASPt2r_no_1_rvs_complex [cytoplasm]. ASPt2r_no_1_rvs_complex_formation, no gene assigned.
- PAS_chr4_0287_folding [cell envelope] => GLNt2r_no_1_fwd_complex [cytoplasm]. GLNt2r_no_1_fwd_complex_formation, no gene assigned.
- PAS_chr4_0287_folding [cell envelope] => GLNt2r_no_1_rvs_complex [cytoplasm]. GLNt2r_no_1_rvs_complex_formation, no gene assigned.
- PAS_chr4_0287_folding [cell envelope] => GLUt2r_no_1_fwd_complex [cytoplasm]. GLUt2r_no_1_fwd_complex_formation, no gene assigned.
- PAS_chr4_0287_folding [cell envelope] => GLUt2r_no_1_rvs_complex [cytoplasm]. GLUt2r_no_1_rvs_complex_formation, no gene assigned.
- PAS_chr4_0287_folding [cell envelope] => GLYt2r_no_1_fwd_complex [cytoplasm]. GLYt2r_no_1_fwd_complex_formation, no gene assigned.
- PAS_chr4_0287_folding [cell envelope] => GLYt2r_no_1_rvs_complex [cytoplasm]. GLYt2r_no_1_rvs_complex_formation, no gene assigned.
- PAS_chr4_0287_folding [cell envelope] => SERt2r_no_1_fwd_complex [cytoplasm]. SERt2r_no_1_fwd_complex_formation, no gene assigned.
- PAS_chr4_0287_folding [cell envelope] => SERt2r_no_1_rvs_complex [cytoplasm]. SERt2r_no_1_rvs_complex_formation, no gene assigned.
- PAS_chr4_0302_peptide [cytoplasm] => PAS_chr4_0302_peptide [nucleus]. Importing PAS_chr4_0302 into n, no gene assigned.
- PAS_chr4_0302_subunit [nucleus] => PAS_chr4_0302_subunit [cytoplasm]. export PAS_chr4_0302 subunit from n, no gene assigned.
- PAS_chr4_0311_peptide [cytoplasm] => PAS_chr4_0311_peptide [mitochondrion]. Importing PAS_chr4_0311 into m, no gene assigned.
- PAS_chr4_0311_subunit [mitochondrion] => PAS_chr4_0311_subunit [cytoplasm]. export PAS_chr4_0311 subunit from m, no gene assigned.
- PAS_chr4_0323_peptide [cytoplasm] => PAS_chr4_0323_peptide [nucleus]. Importing PAS_chr4_0323 into n, no gene assigned.
- PAS_chr4_0323_subunit [nucleus] => PAS_chr4_0323_subunit [cytoplasm]. export PAS_chr4_0323 subunit from n, no gene assigned.
- PAS_chr4_0337_peptide [cytoplasm] => PAS_chr4_0337_peptide [vacuolar membrane]. Importing PAS_chr4_0337 into vm, no gene assigned.
- PAS_chr4_0337_subunit [vacuolar membrane] => PAS_chr4_0337_subunit [cytoplasm]. export PAS_chr4_0337 subunit from vm, no gene assigned.
- H2O [cytoplasm] + PAS_chr4_0342_translocate_3 [cytoplasm] => PAS_chr4_0342 [endoplasmic reticulum] + PAS_chr4_0342_sp [endoplasmic reticulum]. PAS_chr4_0342 Signal peptidase, no gene assigned.
- PAS_chr4_0342_sp [endoplasmic reticulum] => PAS_chr4_0342_sp [cytoplasm]. PAS_chr4_0342_export sp to cytosol, no gene assigned.
- 8 Ubiquitin_for_Transfer [cytoplasm] + PAS_chr4_0342_M9_misf_G5 [endoplasmic reticulum] => 8 Ubiquitin [cytoplasm] + PAS_chr4_0342_M9_misf_G6 [cytoplasm]. PAS_chr4_0342_M9_Survaliancecplx formation of misfoled protein_Yos9p_Hrd1p_Hrd3p, no gene assigned.
- PAS_chr4_0342_M9_misf_G6 [cytoplasm] => 16 N-Acetyl-D-glucosamine 1-phosphate [cytoplasm] + 56 D-Mannose [endoplasmic reticulum] + PAS_chr4_0342_misfolding [cytoplasm]. PAS chr4 0342 M9 ERAD sec Dsk2p Rad23p Png1p Uba1p complex, no gene assigned.
- PAS_chr4_0342_M8_COP_coated [endoplasmic reticulum] => PAS_chr4_0342_M8_COP_coated [cytoplasm]. PAS_chr4_0342_M8_COPII_common_ERGLA_Sec12p_Sar1p_Sec23p_Sec24p_Erv29p COPII formation, no gene assigned.
- H2O [cytoplasm] + GTP [cytoplasm] + PAS_chr4_0342_M8_COP_coated [cytoplasm] => H+ [cytoplasm] + Phosphate [cytoplasm] + GDP [cytoplasm] + PAS_chr4_0342_M8 [Golgi]. PAS_chr4_0342_M8_COPII_common_ERGLA_Ypt1p_Uso1p_bug1p_Bet3p_Bet5p_Trs20p_Trs23p_Trs31p_Trs33p COPII fusion, no gene assigned.
- H2O [cytoplasm] + GTP [cytoplasm] + PAS_chr4_0342_M8_GNG_G4_mature [Golgi] => H+ [cytoplasm] + Phosphate [cytoplasm] + GDP [cytoplasm] + PAS_chr4_0342_folding [cell envelope]. PAS chr4 0342 M8 GNG G4 mature LDSV Arf1p Sec3p Sec5p Sec6p Sec8p Sec10p Sec15p Exo70p Exo84p Sec4p Chc1p Clc1p, no gene assigned.
- PAS_chr4_0342_folding [cell envelope] => TREHe_no_1_fwd_complex [cytoplasm]. TREHe_no_1_fwd_complex_formation, no gene assigned.
- 10 H2O [cytoplasm] + 10 ATP [cytoplasm] + PAS_chr4_0347_translocate_3 [cytoplasm] => 10 H+ [cytoplasm] + 10 Phosphate [cytoplasm] + 10 ADP [cytoplasm] + PAS_chr4_0347 [endoplasmic reticulum]. PAS_chr4_0347_Post_translation_PSTA_sec_BIP_NEFS_complex, no gene assigned.
- H2O [cytoplasm] + PAS_chr4_0347_translocate_3 [cytoplasm] => PAS_chr4_0347 [endoplasmic reticulum] + PAS_chr4_0347_sp [endoplasmic reticulum]. PAS_chr4_0347_Signal peptidase, no gene assigned.
- PAS_chr4_0347_sp [endoplasmic reticulum] => PAS_chr4_0347_sp [cytoplasm]. PAS_chr4_0347_export sp to cytosol, no gene assigned.
- 8 Ubiquitin_for_Transfer [cytoplasm] + PAS_chr4_0347_misf_G5 [endoplasmic reticulum] => 8 Ubiquitin [cytoplasm] + PAS_chr4_0347_misf_G6 [cytoplasm]. PAS_chr4_0347_Survaliancecplx formation of misfoled protein_Yos9p_Hrd1p_Hrd3p, no gene assigned.
- PAS_chr4_0347_COP_coated [endoplasmic reticulum] => PAS_chr4_0347_COP_coated [cytoplasm]. PAS_chr4_0347_COPII_common_ERGLA_Sec12p_Sar1p_Sec23p_Sec24p_Erv29p COPII formation, no gene assigned.
- H2O [cytoplasm] + GTP [cytoplasm] + PAS_chr4_0347_COP_coated [cytoplasm] => H+ [cytoplasm] + Phosphate [cytoplasm] + GDP [cytoplasm] + PAS_chr4_0347 [Golgi]. PAS_chr4_0347_COPII_common_ERGLA_Ypt1p_Uso1p_Bet3p_Bet5p_Trs20p_Trs23p_Trs31p_Trs33p COPII fusion, no gene assigned.
- PAS_chr4_0347_mature [Golgi] => PAS_chr4_0347_folding [mitochondrion]. PAS chr4 0347 mature transportFromGolgiToOthercompartment, no gene assigned.
- PAS_chr4_0347_folding [mitochondrion] => ATP2tp_H_no_1_fwd_complex [cytoplasm]. ATP2tp_H_no_1_fwd_complex_formation, no gene assigned.
- PAS_chr4_0347_folding [mitochondrion] => ATPtp_H_no_1_fwd_complex [cytoplasm]. ATPtp_H_no_1_fwd_complex_formation, no gene assigned.
- 5 H2O [cytoplasm] + 5 ATP [cytoplasm] + PAS_chr4_0355_translocate_3 [cytoplasm] => 5 H+ [cytoplasm] + 5 Phosphate [cytoplasm] + 5 ADP [cytoplasm] + PAS_chr4_0355 [endoplasmic reticulum]. PAS_chr4_0355_Post_translation_PSTA_sec_BIP_NEFS_complex, no gene assigned.
- H2O [cytoplasm] + PAS_chr4_0355_translocate_3 [cytoplasm] => PAS_chr4_0355 [endoplasmic reticulum] + PAS_chr4_0355_sp [endoplasmic reticulum]. PAS_chr4_0355_Signal peptidase, no gene assigned.
- PAS_chr4_0355_sp [endoplasmic reticulum] => PAS_chr4_0355_sp [cytoplasm]. PAS_chr4_0355_export sp to cytosol, no gene assigned.
- 8 Ubiquitin_for_Transfer [cytoplasm] + PAS_chr4_0355_DSB_misf_G5 [endoplasmic reticulum] => 8 Ubiquitin [cytoplasm] + PAS_chr4_0355_DSB_misf_G6 [cytoplasm]. PAS_chr4_0355_DSB_Survaliancecplx formation of misfoled protein_Yos9p_Hrd1p_Hrd3p, no gene assigned.
- PAS_chr4_0355_DSB_COP_coated [endoplasmic reticulum] => PAS_chr4_0355_DSB_COP_coated [cytoplasm]. PAS_chr4_0355_DSB_COPII_common_ERGLA_Sec12p_Sar1p_Sec23p_Sec24p_Erv29p COPII formation, no gene assigned.
- H2O [cytoplasm] + GTP [cytoplasm] + PAS_chr4_0355_DSB_COP_coated [cytoplasm] => H+ [cytoplasm] + Phosphate [cytoplasm] + GDP [cytoplasm] + PAS_chr4_0355_DSB [Golgi]. PAS_chr4_0355_DSB_COPII_common_ERGLA_Ypt1p_Uso1p_Bet3p_Bet5p_Trs20p_Trs23p_Trs31p_Trs33p COPII fusion, no gene assigned.
- PAS_chr4_0355_DSB_mature [Golgi] => PAS_chr4_0355_folding [mitochondrion]. PAS chr4 0355 DSB mature transportFromGolgiToOthercompartment, no gene assigned.
- 8 H2O [cytoplasm] + 8 ATP [cytoplasm] + PAS_chr4_0368_translocate_3 [cytoplasm] => 8 H+ [cytoplasm] + 8 Phosphate [cytoplasm] + 8 ADP [cytoplasm] + PAS_chr4_0368 [endoplasmic reticulum]. PAS_chr4_0368_Post_translation_PSTA_sec_BIP_NEFS_complex, no gene assigned.
- H2O [cytoplasm] + PAS_chr4_0368_translocate_3 [cytoplasm] => PAS_chr4_0368 [endoplasmic reticulum] + PAS_chr4_0368_sp [endoplasmic reticulum]. PAS_chr4_0368_Signal peptidase, no gene assigned.
- PAS_chr4_0368_sp [endoplasmic reticulum] => PAS_chr4_0368_sp [cytoplasm]. PAS_chr4_0368_export sp to cytosol, no gene assigned.
- 8 Ubiquitin_for_Transfer [cytoplasm] + PAS_chr4_0368_misf_G5 [endoplasmic reticulum] => 8 Ubiquitin [cytoplasm] + PAS_chr4_0368_misf_G6 [cytoplasm]. PAS_chr4_0368_ERADM_sec_Sbh1p_Sss1p_Ssh1p_Cdc48p_Ubx2p_Ufd1p_Npl4p_complex, no gene assigned.
- PAS_chr4_0368_COP_coated [endoplasmic reticulum] => PAS_chr4_0368_COP_coated [cytoplasm]. PAS_chr4_0368_COPII_common_ERGLA_Sec12p_Sar1p_Sec23p_Sec24p_Erv29p COPII formation, no gene assigned.
- H2O [cytoplasm] + GTP [cytoplasm] + PAS_chr4_0368_COP_coated [cytoplasm] => H+ [cytoplasm] + Phosphate [cytoplasm] + GDP [cytoplasm] + PAS_chr4_0368 [Golgi]. PAS_chr4_0368_COPII_common_ERGLA_Ypt1p_Uso1p_bug1p_Bet3p_Bet5p_Trs20p_Trs23p_Trs31p_Trs33p COPII fusion, no gene assigned.
- 2 H2O [cytoplasm] + 2 GTP [cytoplasm] + PAS_chr4_0368_mature [Golgi] => 2 H+ [cytoplasm] + 2 Phosphate [cytoplasm] + 2 GDP [cytoplasm] + PAS_chr4_0368_mature_COPI_G1 [cytoplasm]. PAS chr4 0368 mature GLER COPI formation Arf1p Gea2p Rer1p Erd2p Cop1p Sec26p Sec27p Sec21p Ret2p Sec28p Ret3p, no gene assigned.
- PAS_chr4_0368_mature_COPI_G1 [cytoplasm] => PAS_chr4_0368_mature [endoplasmic reticulum]. PAS chr4 0368 mature GLER COPI uncoating and fission Rer1p Ret2p Cop1p Sec27p Sec21p Bet1p, no gene assigned.
- PAS_chr4_0368_mature [endoplasmic reticulum] => PAS_chr4_0368_folding [endoplasmic reticulum membrane]. PAS_chr4_0368_mature_GLER3_final demand, no gene assigned.
- PAS_chr4_0368_folding [endoplasmic reticulum membrane] => HACD1x_no_1_fwd_complex [cytoplasm]. HACD1x_no_1_fwd_complex_formation, no gene assigned.
- PAS_chr4_0368_folding [endoplasmic reticulum membrane] => HACD2x_no_1_fwd_complex [cytoplasm]. HACD2x_no_1_fwd_complex_formation, no gene assigned.
- PAS_chr4_0368_folding [endoplasmic reticulum membrane] => HACD3x_no_1_fwd_complex [cytoplasm]. HACD3x_no_1_fwd_complex_formation, no gene assigned.
- PAS_chr4_0368_folding [endoplasmic reticulum membrane] => HACDp20_no_1_fwd_complex [cytoplasm]. HACDp20_no_1_fwd_complex_formation, no gene assigned.
- PAS_chr4_0368_folding [endoplasmic reticulum membrane] => HACDp22_no_1_fwd_complex [cytoplasm]. HACDp22_no_1_fwd_complex_formation, no gene assigned.
- PAS_chr4_0368_folding [endoplasmic reticulum membrane] => HACDp24_no_1_fwd_complex [cytoplasm]. HACDp24_no_1_fwd_complex_formation, no gene assigned.
- PAS_chr4_0368_folding [endoplasmic reticulum membrane] => HACD10p_no_1_fwd_complex [cytoplasm]. HACD10p_no_1_fwd_complex_formation, no gene assigned.
- PAS_chr4_0368_folding [endoplasmic reticulum membrane] => HACD10p_no_1_rvs_complex [cytoplasm]. HACD10p_no_1_rvs_complex_formation, no gene assigned.
- PAS_chr4_0368_folding [endoplasmic reticulum membrane] => HACD4p_no_1_fwd_complex [cytoplasm]. HACD4p_no_1_fwd_complex_formation, no gene assigned.
- PAS_chr4_0368_folding [endoplasmic reticulum membrane] => HACD4p_no_1_rvs_complex [cytoplasm]. HACD4p_no_1_rvs_complex_formation, no gene assigned.
- PAS_chr4_0368_folding [endoplasmic reticulum membrane] => HACD5p_no_1_fwd_complex [cytoplasm]. HACD5p_no_1_fwd_complex_formation, no gene assigned.
- PAS_chr4_0368_folding [endoplasmic reticulum membrane] => HACD5p_no_1_rvs_complex [cytoplasm]. HACD5p_no_1_rvs_complex_formation, no gene assigned.
- PAS_chr4_0368_folding [endoplasmic reticulum membrane] => HACD6p_no_1_fwd_complex [cytoplasm]. HACD6p_no_1_fwd_complex_formation, no gene assigned.
- PAS_chr4_0368_folding [endoplasmic reticulum membrane] => HACD6p_no_1_rvs_complex [cytoplasm]. HACD6p_no_1_rvs_complex_formation, no gene assigned.
- PAS_chr4_0368_folding [endoplasmic reticulum membrane] => HACD7p_no_1_fwd_complex [cytoplasm]. HACD7p_no_1_fwd_complex_formation, no gene assigned.
- PAS_chr4_0368_folding [endoplasmic reticulum membrane] => HACD7p_no_1_rvs_complex [cytoplasm]. HACD7p_no_1_rvs_complex_formation, no gene assigned.
- PAS_chr4_0368_folding [endoplasmic reticulum membrane] => HACD8p_no_1_fwd_complex [cytoplasm]. HACD8p_no_1_fwd_complex_formation, no gene assigned.
- PAS_chr4_0368_folding [endoplasmic reticulum membrane] => HACD8p_no_1_rvs_complex [cytoplasm]. HACD8p_no_1_rvs_complex_formation, no gene assigned.
- PAS_chr4_0368_folding [endoplasmic reticulum membrane] => FAE2_14_no_1_fwd_complex [cytoplasm]. FAE2_14_no_1_fwd_complex_formation, no gene assigned.
- PAS_chr4_0368_folding [endoplasmic reticulum membrane] => FAE2_16_no_1_fwd_complex [cytoplasm]. FAE2_16_no_1_fwd_complex_formation, no gene assigned.
- PAS_chr4_0368_folding [endoplasmic reticulum membrane] => FAE2_18_no_1_fwd_complex [cytoplasm]. FAE2_18_no_1_fwd_complex_formation, no gene assigned.
- PAS_chr4_0368_folding [endoplasmic reticulum membrane] => FAE2_20_no_1_fwd_complex [cytoplasm]. FAE2_20_no_1_fwd_complex_formation, no gene assigned.
- PAS_chr4_0368_folding [endoplasmic reticulum membrane] => FAE2_22_no_1_fwd_complex [cytoplasm]. FAE2_22_no_1_fwd_complex_formation, no gene assigned.
- PAS_chr4_0368_folding [endoplasmic reticulum membrane] => FAE2_24_no_1_fwd_complex [cytoplasm]. FAE2_24_no_1_fwd_complex_formation, no gene assigned.
- PAS_chr4_0368_folding [endoplasmic reticulum membrane] => FAE2_26_no_1_fwd_complex [cytoplasm]. FAE2_26_no_1_fwd_complex_formation, no gene assigned.
- 7 H2O [cytoplasm] + 7 ATP [cytoplasm] + PAS_chr4_0398_translocate_3 [cytoplasm] => 7 H+ [cytoplasm] + 7 Phosphate [cytoplasm] + 7 ADP [cytoplasm] + PAS_chr4_0398 [endoplasmic reticulum]. PAS_chr4_0398_Post_translation_PSTA_sec_BIP_NEFS_complex, no gene assigned.
- H2O [cytoplasm] + PAS_chr4_0398_translocate_3 [cytoplasm] => PAS_chr4_0398 [endoplasmic reticulum] + PAS_chr4_0398_sp [endoplasmic reticulum]. PAS_chr4_0398_Signal peptidase, no gene assigned.
- PAS_chr4_0398_sp [endoplasmic reticulum] => PAS_chr4_0398_sp [cytoplasm]. PAS_chr4_0398_export sp to cytosol, no gene assigned.
- 8 Ubiquitin_for_Transfer [cytoplasm] + PAS_chr4_0398_misf_G5 [endoplasmic reticulum] => 8 Ubiquitin [cytoplasm] + PAS_chr4_0398_misf_G6 [cytoplasm]. PAS_chr4_0398_Survaliancecplx formation of misfoled protein_Yos9p_Hrd1p_Hrd3p, no gene assigned.
- PAS_chr4_0398_COP_coated [endoplasmic reticulum] => PAS_chr4_0398_COP_coated [cytoplasm]. PAS_chr4_0398_COPII_common_ERGLA_Sec12p_Sar1p_Sec23p_Sec24p_Erv29p COPII formation, no gene assigned.
- H2O [cytoplasm] + GTP [cytoplasm] + PAS_chr4_0398_COP_coated [cytoplasm] => H+ [cytoplasm] + Phosphate [cytoplasm] + GDP [cytoplasm] + PAS_chr4_0398 [Golgi]. PAS_chr4_0398_COPII_common_ERGLA_Ypt1p_Uso1p_Bet3p_Bet5p_Trs20p_Trs23p_Trs31p_Trs33p COPII fusion, no gene assigned.
- PAS_chr4_0398_mature [Golgi] => PAS_chr4_0398_folding [cytoplasm]. PAS chr4 0398 mature transportFromGolgiToOthercompartment, no gene assigned.
- PAS_chr4_0416_peptide [cytoplasm] => PAS_chr4_0416_peptide [mitochondrion]. Importing PAS_chr4_0416 into m, no gene assigned.
- PAS_chr4_0416_subunit [mitochondrion] => PAS_chr4_0416_subunit [cytoplasm]. export PAS_chr4_0416 subunit from m, no gene assigned.
- PAS_chr4_0419_peptide [cytoplasm] => PAS_chr4_0419_peptide [nucleus]. Importing PAS_chr4_0419 into n, no gene assigned.
- PAS_chr4_0419_subunit [nucleus] => PAS_chr4_0419_subunit [cytoplasm]. export PAS_chr4_0419 subunit from n, no gene assigned.
- 2 H2O [cytoplasm] + 2 ATP [cytoplasm] + PAS_chr4_0422_translocate_3 [cytoplasm] => 2 H+ [cytoplasm] + 2 Phosphate [cytoplasm] + 2 ADP [cytoplasm] + PAS_chr4_0422 [endoplasmic reticulum]. PAS_chr4_0422_Post_translation_PSTA_sec_BIP_NEFS_complex, no gene assigned.
- H2O [cytoplasm] + PAS_chr4_0422_translocate_3 [cytoplasm] => PAS_chr4_0422 [endoplasmic reticulum] + PAS_chr4_0422_sp [endoplasmic reticulum]. PAS_chr4_0422_Signal peptidase, no gene assigned.
- PAS_chr4_0422_sp [endoplasmic reticulum] => PAS_chr4_0422_sp [cytoplasm]. PAS_chr4_0422_export sp to cytosol, no gene assigned.
- 8 Ubiquitin_for_Transfer [cytoplasm] + PAS_chr4_0422_DSB_M9_misf_G5 [endoplasmic reticulum] => 8 Ubiquitin [cytoplasm] + PAS_chr4_0422_DSB_M9_misf_G6 [cytoplasm]. PAS_chr4_0422_DSB_M9_Survaliancecplx formation of misfoled protein_Yos9p_Hrd1p_Hrd3p, no gene assigned.
- PAS_chr4_0422_DSB_M9_misf_G6 [cytoplasm] => 2 N-Acetyl-D-glucosamine 1-phosphate [cytoplasm] + 7 D-Mannose [endoplasmic reticulum] + PAS_chr4_0422_misfolding [cytoplasm]. PAS chr4 0422 DSB M9 ERAD sec Dsk2p Rad23p Png1p Uba1p complex, no gene assigned.
- PAS_chr4_0422_DSB_M8_COP_coated [endoplasmic reticulum] => PAS_chr4_0422_DSB_M8_COP_coated [cytoplasm]. PAS_chr4_0422_DSB_M8_COPII_common_ERGLA_Sec12p_Sar1p_Sec23p_Sec24p_Erv29p COPII formation, no gene assigned.
- H2O [cytoplasm] + GTP [cytoplasm] + PAS_chr4_0422_DSB_M8_COP_coated [cytoplasm] => H+ [cytoplasm] + Phosphate [cytoplasm] + GDP [cytoplasm] + PAS_chr4_0422_DSB_M8 [Golgi]. PAS_chr4_0422_DSB_M8_COPII_common_ERGLA_Ypt1p_Uso1p_Bet3p_Bet5p_Trs20p_Trs23p_Trs31p_Trs33p COPII fusion, no gene assigned.
- PAS_chr4_0422_DSB_M8_GNG_G4_mature [Golgi] => PAS_chr4_0422_folding [cytoplasm]. PAS chr4 0422 DSB M8 GNG G4 mature transportFromGolgiToOthercompartment, no gene assigned.
- 17 H2O [cytoplasm] + 17 ATP [cytoplasm] + PAS_chr4_0439_translocate_3 [cytoplasm] => 17 H+ [cytoplasm] + 17 Phosphate [cytoplasm] + 17 ADP [cytoplasm] + PAS_chr4_0439 [endoplasmic reticulum]. PAS_chr4_0439_Post_translation_PSTA_sec_BIP_NEFS_complex, no gene assigned.
- H2O [cytoplasm] + PAS_chr4_0439_translocate_3 [cytoplasm] => PAS_chr4_0439 [endoplasmic reticulum] + PAS_chr4_0439_sp [endoplasmic reticulum]. PAS_chr4_0439_Signal peptidase, no gene assigned.
- PAS_chr4_0439_sp [endoplasmic reticulum] => PAS_chr4_0439_sp [cytoplasm]. PAS_chr4_0439_export sp to cytosol, no gene assigned.
- 8 Ubiquitin_for_Transfer [cytoplasm] + PAS_chr4_0439_OG_M1_misf_G5 [endoplasmic reticulum] => 8 Ubiquitin [cytoplasm] + PAS_chr4_0439_OG_M1_misf_G6 [cytoplasm]. PAS_chr4_0439_OG_M1_Survaliancecplx formation of misfoled protein_Yos9p_Hrd1p_Hrd3p, no gene assigned.
- PAS_chr4_0439_OG_M1_misf_G6 [cytoplasm] => 2 D-Mannose [endoplasmic reticulum] + PAS_chr4_0439_misfolding [cytoplasm]. PAS chr4 0439 OG M1 ERAD sec Dsk2p Rad23p Png1p Uba1p complex, no gene assigned.
- PAS_chr4_0439_OG_M1_COP_coated [endoplasmic reticulum] => PAS_chr4_0439_OG_M1_COP_coated [cytoplasm]. PAS_chr4_0439_OG_M1_COPII_common_ERGLA_Sec12p_Sar1p_Sec23p_Sec24p_Erv29p COPII formation, no gene assigned.
- H2O [cytoplasm] + GTP [cytoplasm] + PAS_chr4_0439_OG_M1_COP_coated [cytoplasm] => H+ [cytoplasm] + Phosphate [cytoplasm] + GDP [cytoplasm] + PAS_chr4_0439_OG_M1 [Golgi]. PAS_chr4_0439_OG_M1_COPII_common_ERGLA_Ypt1p_Uso1p_bug1p_Bet3p_Bet5p_Trs20p_Trs23p_Trs31p_Trs33p COPII fusion, no gene assigned.
- H2O [cytoplasm] + GTP [cytoplasm] + PAS_chr4_0439_OG_M1_GOG_G1_mature [Golgi] => H+ [cytoplasm] + Phosphate [cytoplasm] + GDP [cytoplasm] + PAS_chr4_0439_folding [cell envelope]. PAS chr4 0439 OG M1 GOG G1 mature LDSV Arf1p Sec3p Sec5p Sec6p Sec8p Sec10p Sec15p Exo70p Exo84p Sec4p Chc1p Clc1p, no gene assigned.
- PAS_chr4_0439_folding [cell envelope] => UREAt_no_4_fwd_complex [cytoplasm]. UREAt_no_4_fwd_complex_formation, no gene assigned.
- PAS_chr4_0449_peptide [cytoplasm] => PAS_chr4_0449_peptide [mitochondrion]. Importing PAS_chr4_0449 into m, no gene assigned.
- PAS_chr4_0449_subunit [mitochondrion] => PAS_chr4_0449_subunit [cytoplasm]. export PAS_chr4_0449 subunit from m, no gene assigned.